# Cardiolipin Biosynthesis CL(14:0/15:0/15:0/20:0) (SMP0199342)

Organism: Homo sapiens
Category: Metabolic

## Reactions among these elements
1. Dihydroxyacetone phosphate + NADH => Glycerol 3-phosphate + NAD; catalyst: Glycerol-3-phosphate dehydrogenase [NAD(+)], cytoplasmic (GPD1)
2. CDP-DG(14:0/15:0) + Glycerol 3-phosphate => PGP(14:0/15:0) + Cytidine monophosphate; catalyst: CDP-diacylglycerol--glycerol-3-phosphate 3-phosphatidyltransferase, mitochondrial
3. Tetradecanoyl-CoA  + Glycerol 3-phosphate => Coenzyme A + LysoPA(14:0/0:0); catalyst: Glycerol-3-phosphate acyltransferase (GPAM), glycerol-3-phosphate acyltransferase
4. LysoPA(14:0/0:0) + Pentadecanoyl-CoA => Coenzyme A + PA(14:0/15:0); catalyst: 1-Acyl-sn-glycerol-3-phosphate acyltransferase epsilon

## Proteins
Glycerol-3-phosphate dehydrogenase [NAD(+)], cytoplasmic (GPD1, P21695); 1-Acyl-sn-glycerol-3-phosphate acyltransferase epsilon (AGPAT5, Q9NUQ2); Phosphatidate cytidylyltransferase 2 (CDS2, O95674); CDP-diacylglycerol--glycerol-3-phosphate 3-phosphatidyltransferase, mitochondrial (PGS1, Q32NB8); Phosphatidylglycerophosphatase and protein-tyrosine phosphatase 1 (PTPMT1, Q8WUK0); Cardiolipin synthase (CRLS1, Q9UJA2); Glycerol-3-phosphate acyltransferase

## Genes in the diagram
GPAM

## Metabolites
CDP-DG(14:0/15:0); CDP-DG(15:0/20:0); CL(14:0/15:0/15:0/20:0); Coenzyme A; Cytidine monophosphate; Cytidine triphosphate; Dihydroxyacetone phosphate; Glycerol 3-phosphate; Hydrogen Ion; LysoPA(14:0/0:0); NAD; NADH; PA(14:0/15:0); Pentadecanoyl-CoA; PG(16:0/16:0); PGP(14:0/15:0); Phosphate; Pyrophosphate; Tetradecanoyl-CoA ; Water

## Description
Cardiolipin (CL) is an important component of the inner mitochondrial membrane where it constitutes about 20% of the total lipid composition. It is essential for the optimal function of numerous enzymes that are involved in mitochondrial energy metabolism (Wikipedia). Cardiolipin biosynthesis occurs mainly in the mitochondria, but there also exists an alternative synthesis route for CDP-diacylglycerol that takes place in the endoplasmic reticulum. This second route may supplement this pathway. All membrane-localized enzymes are coloured dark green in the image. First, dihydroxyacetone phosphate (or glycerone phosphate) from glycolysis is used by the cytosolic enzyme glycerol-3-phosphate dehydrogenase [NAD(+)] to synthesize sn-glycerol 3-phosphate. Second, the mitochondrial outer membrane enzyme glycerol-3-phosphate acyltransferase esterifies an acyl-group to the sn-1 position of sn-glycerol 3-phosphate to form 1-acyl-sn-glycerol 3-phosphate (lysophosphatidic acid or LPA). Third, the enzyme 1-acyl-sn-glycerol-3-phosphate acyltransferase converts LPA into phosphatidic acid (PA or 1,2-diacyl-sn-glycerol 3-phosphate) by esterifying an acyl-group to the sn-2 position of the glycerol backbone. PA is then transferred to the inner mitochondrial membrane to continue cardiolipin synthesis. Fourth, magnesium-dependent phosphatidate cytidylyltransferase catalyzes the conversion of PA into CDP-diacylglycerol. Fifth, CDP-diacylglycerol--glycerol-3-phosphate 3-phosphatidyltransferase synthesizes phosphatidylglycerophosphate (PGP). Sixth, phosphatidylglycerophosphatase and protein-tyrosine phosphatase dephosphorylates PGP to form phosphatidylglycerol (PG). Last, cardiolipin synthase catalyzes the synthesis of cardiolipin by transferring a phosphatidyl group from a second CDP-diacylglycerol to PG. It requires a divalent metal cation cofactor.

## References
PMID 16678169, PMID 21173190, PMID 22409430, PMID 18238778, PMID 16460752, PMID 24549054, PMID 7772607, PMID 14702039, PMID 17974005